Phenylpropanoid biosynthesis in Zea mays (part 8 of 12)
Subsystem of v1 (niazchebuet/mazie_CH), a genome-scale metabolic model of Zea mays. It holds 126 reactions and 106 genes.
The model file names no subsystems; reactions are grouped by the subsystem or pathway that their identifiers have in BiGG, VMH, KEGG or MetaCyc, so a group may be only a fragment of its pathway.

reaction | equation | compartment | EC | gene rule | PMID
R04007[m]: Donor hydrogen-peroxide oxidoreductase | 4-Coumaryl Alcohol -> P-Hydroxyphenyl Lignin |  Bundle sheath mitochondria | - | LOC100283382 or LOC100280824 or LOC100283382 or LOC100125639 or LOC100283382 or LOC100284887 or LOC100283382 or LOC103633187 or LOC100283382 or LOC103639570 or LOC100283382 or LOC100282124 or LOC100283382 or LOC100191217 or LOC100283382 or LOC100192761 or LOC100283382 or LOC103647239 or LOC100283382 or GRMZM2G115209 or LOC100283382 or AC205413.4_FG001 or LOC100283382 or AC230013.2_FG002 or LOC100283382 or LOC103635254 or LOC100283382 or LOC100192603 or LOC100283382 or LOC100279575 or LOC100283382 or LOC103638909 or LOC100283382 or LOC107548102 or LOC100283382 or LOC100191905 or LOC100283382 or LOC103635713 or LOC100283382 or LOC100282284 or LOC100283382 or LOC100382459 or LOC100283382 or LOC103633271 or LOC100283382 or LOC100273221 or LOC100283382 or LOC100285899 or LOC100283382 or LOC100281950 or LOC100283382 or LOC103628960 or LOC100283382 or AC197758.3_FG004 or LOC100283382 or AC211164.5_FG004 or LOC100283382 or LOC100216632 or LOC100283382 or LOC100272764 or LOC100283382 or LOC100384634 or LOC100283382 or LOC103642084 or LOC100283382 or LOC100280551 or LOC100280824 or LOC100125639 or LOC100280824 or LOC100284887 or LOC100280824 or LOC103633187 or LOC100280824 or LOC103639570 or LOC100280824 or LOC100282124 or LOC100280824 or LOC100191217 or LOC100280824 or LOC100192761 or LOC100280824 or LOC103647239 or LOC100280824 or GRMZM2G115209 or LOC100280824 or AC205413.4_FG001 or LOC100280824 or AC230013.2_FG002 or LOC100280824 or LOC103635254 or LOC100280824 or LOC100192603 or LOC100280824 or LOC100279575 or LOC100280824 or LOC103638909 or LOC100280824 or LOC107548102 or LOC100280824 or LOC100191905 or LOC100280824 or LOC103635713 or LOC100280824 or LOC100282284 or LOC100280824 or LOC100382459 or LOC100280824 or LOC103633271 or LOC100280824 or LOC100273221 or LOC100280824 or LOC100285899 or LOC100280824 or LOC100281950 or LOC100280824 or LOC103628960 or LOC100280824 or AC197758.3_FG004 or LOC100280824 or AC211164.5_FG004 or LOC100280824 or LOC100216632 or LOC100280824 or LOC100272764 or LOC100280824 or LOC100384634 or LOC100280824 or LOC103642084 or LOC100280824 or LOC100280551 or LOC100125639 or LOC100284887 or LOC100125639 or LOC103633187 or LOC100125639 or LOC103639570 or LOC100125639 or LOC100282124 or LOC100125639 or LOC100191217 or LOC100125639 or LOC100192761 or LOC100125639 or LOC103647239 or LOC100125639 or GRMZM2G115209 or LOC100125639 or AC205413.4_FG001 or LOC100125639 or AC230013.2_FG002 or LOC100125639 or LOC103635254 or LOC100125639 or LOC100192603 or LOC100125639 or LOC100279575 or LOC100125639 or LOC103638909 or LOC100125639 or LOC107548102 or LOC100125639 or LOC100191905 or LOC100125639 or LOC103635713 or LOC100125639 or LOC100282284 or LOC100125639 or LOC100382459 or LOC100125639 or LOC103633271 or LOC100125639 or LOC100273221 or LOC100125639 or LOC100285899 or LOC100125639 or LOC100281950 or LOC100125639 or LOC103628960 or LOC100125639 or AC197758.3_FG004 or LOC100125639 or AC211164.5_FG004 or LOC100125639 or LOC100216632 or LOC100125639 or LOC100272764 or LOC100125639 or LOC100384634 or LOC100125639 or LOC103642084 or LOC100125639 or LOC100280551 or LOC100284887 or LOC103633187 or LOC100284887 or LOC103639570 or LOC100284887 or LOC100282124 or LOC100284887 or LOC100191217 or LOC100284887 or LOC100192761 or LOC100284887 or LOC103647239 or LOC100284887 or GRMZM2G115209 or LOC100284887 or AC205413.4_FG001 or LOC100284887 or AC230013.2_FG002 or LOC100284887 or LOC103635254 or LOC100284887 or LOC100192603 or LOC100284887 or LOC100279575 or LOC100284887 or LOC103638909 or LOC100284887 or LOC107548102 or LOC100284887 or LOC100191905 or LOC100284887 or LOC103635713 or LOC100284887 or LOC100282284 or LOC100284887 or LOC100382459 or LOC100284887 or LOC103633271 or LOC100284887 or LOC100273221 or LOC100284887 or LOC100285899 or LOC100284887 or LOC100281950 or LOC100284887 or LOC103628960 or LOC100284887 or AC197758.3_FG004 or LOC100284887 or AC211164.5_FG004 or LOC100284887 or LOC100216632 or LOC100284887 or LOC100272764 or LOC100284887 or LOC100384634 or LOC100284887 or LOC103642084 or LOC100284887 or LOC100280551 or LOC103633187 or LOC103639570 or LOC103633187 or LOC100282124 or LOC103633187 or LOC100191217 or LOC103633187 or LOC100192761 or LOC103633187 or LOC103647239 or LOC103633187 or GRMZM2G115209 or LOC103633187 or AC205413.4_FG001 or LOC103633187 or AC230013.2_FG002 or LOC103633187 or LOC103635254 or LOC103633187 or LOC100192603 or LOC103633187 or LOC100279575 or LOC103633187 or LOC103638909 or LOC103633187 or LOC107548102 or LOC103633187 or LOC100191905 or LOC103633187 or LOC103635713 or LOC103633187 or LOC100282284 or LOC103633187 or LOC100382459 or LOC103633187 or LOC103633271 or LOC103633187 or LOC100273221 or LOC103633187 or LOC100285899 or LOC103633187 or LOC100281950 or LOC103633187 or LOC103628960 or LOC103633187 or AC197758.3_FG004 or LOC103633187 or AC211164.5_FG004 or LOC103633187 or LOC100216632 or LOC103633187 or LOC100272764 or LOC103633187 or LOC100384634 or LOC103633187 or LOC103642084 or LOC103633187 or LOC100280551 or LOC103639570 or LOC100282124 or LOC103639570 or LOC100191217 or LOC103639570 or LOC100192761 or LOC103639570 or LOC103647239 or LOC103639570 or GRMZM2G115209 or LOC103639570 or AC205413.4_FG001 or LOC103639570 or AC230013.2_FG002 or LOC103639570 or LOC103635254 or LOC103639570 or LOC100192603 or LOC103639570 or LOC100279575 or LOC103639570 or LOC103638909 or LOC103639570 or LOC107548102 or LOC103639570 or LOC100191905 or LOC103639570 or LOC103635713 or LOC103639570 or LOC100282284 or LOC103639570 or LOC100382459 or LOC103639570 or LOC103633271 or LOC103639570 or LOC100273221 or LOC103639570 or LOC100285899 or LOC103639570 or LOC100281950 or LOC103639570 or LOC103628960 or LOC103639570 or AC197758.3_FG004 or LOC103639570 or AC211164.5_FG004 or LOC103639570 or LOC100216632 or LOC103639570 or LOC100272764 or LOC103639570 or LOC100384634 or LOC103639570 or LOC103642084 or LOC103639570 or LOC100280551 or LOC100282124 or LOC100191217 or LOC100282124 or LOC100192761 or LOC100282124 or LOC103647239 or LOC100282124 or GRMZM2G115209 or LOC100282124 or AC205413.4_FG001 or LOC100282124 or AC230013.2_FG002 or LOC100282124 or LOC103635254 or LOC100282124 or LOC100192603 or LOC100282124 or LOC100279575 or LOC100282124 or LOC103638909 or LOC100282124 or LOC107548102 or LOC100282124 or LOC100191905 or LOC100282124 or LOC103635713 or LOC100282124 or LOC100282284 or LOC100282124 or LOC100382459 or LOC100282124 or LOC103633271 or LOC100282124 or LOC100273221 or LOC100282124 or LOC100285899 or LOC100282124 or LOC100281950 or LOC100282124 or LOC103628960 or LOC100282124 or AC197758.3_FG004 or LOC100282124 or AC211164.5_FG004 or LOC100282124 or LOC100216632 or LOC100282124 or LOC100272764 or LOC100282124 or LOC100384634 or LOC100282124 or LOC103642084 or LOC100282124 or LOC100280551 or LOC100191217 or LOC100192761 or LOC100191217 or LOC103647239 or LOC100191217 or GRMZM2G115209 or LOC100191217 or AC205413.4_FG001 or LOC100191217 or AC230013.2_FG002 or LOC100191217 or LOC103635254 or LOC100191217 or LOC100192603 or LOC100191217 or LOC100279575 or LOC100191217 or LOC103638909 or LOC100191217 or LOC107548102 or LOC100191217 or LOC100191905 or LOC100191217 or LOC103635713 or LOC100191217 or LOC100282284 or LOC100191217 or LOC100382459 or LOC100191217 or LOC103633271 or LOC100191217 or LOC100273221 or LOC100191217 or LOC100285899 or LOC100191217 or LOC100281950 or LOC100191217 or LOC103628960 or LOC100191217 or AC197758.3_FG004 or LOC100191217 or AC211164.5_FG004 or LOC100191217 or LOC100216632 or LOC100191217 or LOC100272764 or LOC100191217 or LOC100384634 or LOC100191217 or LOC103642084 or LOC100191217 or LOC100280551 or LOC100192761 or LOC103647239 or LOC100192761 or GRMZM2G115209 or LOC100192761 or AC205413.4_FG001 or LOC100192761 or AC230013.2_FG002 or LOC100192761 or LOC103635254 or LOC100192761 or LOC100192603 or LOC100192761 or LOC100279575 or LOC100192761 or LOC103638909 or LOC100192761 or LOC107548102 or LOC100192761 or LOC100191905 or LOC100192761 or LOC103635713 or LOC100192761 or LOC100282284 or LOC100192761 or LOC100382459 or LOC100192761 or LOC103633271 or LOC100192761 or LOC100273221 or LOC100192761 or LOC100285899 or LOC100192761 or LOC100281950 or LOC100192761 or LOC103628960 or LOC100192761 or AC197758.3_FG004 or LOC100192761 or AC211164.5_FG004 or LOC100192761 or LOC100216632 or LOC100192761 or LOC100272764 or LOC100192761 or LOC100384634 or LOC100192761 or LOC103642084 or LOC100192761 or LOC100280551 or LOC103647239 or GRMZM2G115209 or LOC103647239 or AC205413.4_FG001 or LOC103647239 or AC230013.2_FG002 or LOC103647239 or LOC103635254 or LOC103647239 or LOC100192603 or LOC103647239 or LOC100279575 or LOC103647239 or LOC103638909 or LOC103647239 or LOC107548102 or LOC103647239 or LOC100191905 or LOC103647239 or LOC103635713 or LOC103647239 or LOC100282284 or LOC103647239 or LOC100382459 or LOC103647239 or LOC103633271 or LOC103647239 or LOC100273221 or LOC103647239 or LOC100285899 or LOC103647239 or LOC100281950 or LOC103647239 or LOC103628960 or LOC103647239 or AC197758.3_FG004 or LOC103647239 or AC211164.5_FG004 or LOC103647239 or LOC100216632 or LOC103647239 or LOC100272764 or LOC103647239 or LOC100384634 or LOC103647239 or LOC103642084 or LOC103647239 or LOC100280551 or GRMZM2G115209 or AC205413.4_FG001 or GRMZM2G115209 or AC230013.2_FG002 or GRMZM2G115209 or LOC103635254 or GRMZM2G115209 or LOC100192603 or GRMZM2G115209 or LOC100279575 or GRMZM2G115209 or LOC103638909 or GRMZM2G115209 or LOC107548102 or GRMZM2G115209 or LOC100191905 or GRMZM2G115209 or LOC103635713 or GRMZM2G115209 or LOC100282284 or GRMZM2G115209 or LOC100382459 or GRMZM2G115209 or LOC103633271 or GRMZM2G115209 or LOC100273221 or GRMZM2G115209 or LOC100285899 or GRMZM2G115209 or LOC100281950 or GRMZM2G115209 or LOC103628960 or GRMZM2G115209 or AC197758.3_FG004 or GRMZM2G115209 or AC211164.5_FG004 or GRMZM2G115209 or LOC100216632 or GRMZM2G115209 or LOC100272764 or GRMZM2G115209 or LOC100384634 or GRMZM2G115209 or LOC103642084 or GRMZM2G115209 or LOC100280551 or AC205413.4_FG001 or AC230013.2_FG002 or AC205413.4_FG001 or LOC103635254 or AC205413.4_FG001 or LOC100192603 or AC205413.4_FG001 or LOC100279575 or AC205413.4_FG001 or LOC103638909 or AC205413.4_FG001 or LOC107548102 or AC205413.4_FG001 or LOC100191905 or AC205413.4_FG001 or LOC103635713 or AC205413.4_FG001 or LOC100282284 or AC205413.4_FG001 or LOC100382459 or AC205413.4_FG001 or LOC103633271 or AC205413.4_FG001 or LOC100273221 or AC205413.4_FG001 or LOC100285899 or AC205413.4_FG001 or LOC100281950 or AC205413.4_FG001 or LOC103628960 or AC205413.4_FG001 or AC197758.3_FG004 or AC205413.4_FG001 or AC211164.5_FG004 or AC205413.4_FG001 or LOC100216632 or AC205413.4_FG001 or LOC100272764 or AC205413.4_FG001 or LOC100384634 or AC205413.4_FG001 or LOC103642084 or AC205413.4_FG001 or LOC100280551 or AC230013.2_FG002 or LOC103635254 or AC230013.2_FG002 or LOC100192603 or AC230013.2_FG002 or LOC100279575 or AC230013.2_FG002 or LOC103638909 or AC230013.2_FG002 or LOC107548102 or AC230013.2_FG002 or LOC100191905 or AC230013.2_FG002 or LOC103635713 or AC230013.2_FG002 or LOC100282284 or AC230013.2_FG002 or LOC100382459 or AC230013.2_FG002 or LOC103633271 or AC230013.2_FG002 or LOC100273221 or AC230013.2_FG002 or LOC100285899 or AC230013.2_FG002 or LOC100281950 or AC230013.2_FG002 or LOC103628960 or AC230013.2_FG002 or AC197758.3_FG004 or AC230013.2_FG002 or AC211164.5_FG004 or AC230013.2_FG002 or LOC100216632 or AC230013.2_FG002 or LOC100272764 or AC230013.2_FG002 or LOC100384634 or AC230013.2_FG002 or LOC103642084 or AC230013.2_FG002 or LOC100280551 or LOC103635254 or LOC100192603 or LOC103635254 or LOC100279575 or LOC103635254 or LOC103638909 or LOC103635254 or LOC107548102 or LOC103635254 or LOC100191905 or LOC103635254 or LOC103635713 or LOC103635254 or LOC100282284 or LOC103635254 or LOC100382459 or LOC103635254 or LOC103633271 or LOC103635254 or LOC100273221 or LOC103635254 or LOC100285899 or LOC103635254 or LOC100281950 or LOC103635254 or LOC103628960 or LOC103635254 or AC197758.3_FG004 or LOC103635254 or AC211164.5_FG004 or LOC103635254 or LOC100216632 or LOC103635254 or LOC100272764 or LOC103635254 or LOC100384634 or LOC103635254 or LOC103642084 or LOC103635254 or LOC100280551 or LOC100192603 or LOC100279575 or LOC100192603 or LOC103638909 or LOC100192603 or LOC107548102 or LOC100192603 or LOC100191905 or LOC100192603 or LOC103635713 or LOC100192603 or LOC100282284 or LOC100192603 or LOC100382459 or LOC100192603 or LOC103633271 or LOC100192603 or LOC100273221 or LOC100192603 or LOC100285899 or LOC100192603 or LOC100281950 or LOC100192603 or LOC103628960 or LOC100192603 or AC197758.3_FG004 or LOC100192603 or AC211164.5_FG004 or LOC100192603 or LOC100216632 or LOC100192603 or LOC100272764 or LOC100192603 or LOC100384634 or LOC100192603 or LOC103642084 or LOC100192603 or LOC100280551 or LOC100279575 or LOC103638909 or LOC100279575 or LOC107548102 or LOC100279575 or LOC100191905 or LOC100279575 or LOC103635713 or LOC100279575 or LOC100282284 or LOC100279575 or LOC100382459 or LOC100279575 or LOC103633271 or LOC100279575 or LOC100273221 or LOC100279575 or LOC100285899 or LOC100279575 or LOC100281950 or LOC100279575 or LOC103628960 or LOC100279575 or AC197758.3_FG004 or LOC100279575 or AC211164.5_FG004 or LOC100279575 or LOC100216632 or LOC100279575 or LOC100272764 or LOC100279575 or LOC100384634 or LOC100279575 or LOC103642084 or LOC100279575 or LOC100280551 or LOC103638909 or LOC107548102 or LOC103638909 or LOC100191905 or LOC103638909 or LOC103635713 or LOC103638909 or LOC100282284 or LOC103638909 or LOC100382459 or LOC103638909 or LOC103633271 or LOC103638909 or LOC100273221 or LOC103638909 or LOC100285899 or LOC103638909 or LOC100281950 or LOC103638909 or LOC103628960 or LOC103638909 or AC197758.3_FG004 or LOC103638909 or AC211164.5_FG004 or LOC103638909 or LOC100216632 or LOC103638909 or LOC100272764 or LOC103638909 or LOC100384634 or LOC103638909 or LOC103642084 or LOC103638909 or LOC100280551 or LOC107548102 or LOC100191905 or LOC107548102 or LOC103635713 or LOC107548102 or LOC100282284 or LOC107548102 or LOC100382459 or LOC107548102 or LOC103633271 or LOC107548102 or LOC100273221 or LOC107548102 or LOC100285899 or LOC107548102 or LOC100281950 or LOC107548102 or LOC103628960 or LOC107548102 or AC197758.3_FG004 or LOC107548102 or AC211164.5_FG004 or LOC107548102 or LOC100216632 or LOC107548102 or LOC100272764 or LOC107548102 or LOC100384634 or LOC107548102 or LOC103642084 or LOC107548102 or LOC100280551 or LOC100191905 or LOC103635713 or LOC100191905 or LOC100282284 or LOC100191905 or LOC100382459 or LOC100191905 or LOC103633271 or LOC100191905 or LOC100273221 or LOC100191905 or LOC100285899 or LOC100191905 or LOC100281950 or LOC100191905 or LOC103628960 or LOC100191905 or AC197758.3_FG004 or LOC100191905 or AC211164.5_FG004 or LOC100191905 or LOC100216632 or LOC100191905 or LOC100272764 or LOC100191905 or LOC100384634 or LOC100191905 or LOC103642084 or LOC100191905 or LOC100280551 or LOC103635713 or LOC100282284 or LOC103635713 or LOC100382459 or LOC103635713 or LOC103633271 or LOC103635713 or LOC100273221 or LOC103635713 or LOC100285899 or LOC103635713 or LOC100281950 or LOC103635713 or LOC103628960 or LOC103635713 or AC197758.3_FG004 or LOC103635713 or AC211164.5_FG004 or LOC103635713 or LOC100216632 or LOC103635713 or LOC100272764 or LOC103635713 or LOC100384634 or LOC103635713 or LOC103642084 or LOC103635713 or LOC100280551 or LOC100282284 or LOC100382459 or LOC100282284 or LOC103633271 or LOC100282284 or LOC100273221 or LOC100282284 or LOC100285899 or LOC100282284 or LOC100281950 or LOC100282284 or LOC103628960 or LOC100282284 or AC197758.3_FG004 or LOC100282284 or AC211164.5_FG004 or LOC100282284 or LOC100216632 or LOC100282284 or LOC100272764 or LOC100282284 or LOC100384634 or LOC100282284 or LOC103642084 or LOC100282284 or LOC100280551 or LOC100382459 or LOC103633271 or LOC100382459 or LOC100273221 or LOC100382459 or LOC100285899 or LOC100382459 or LOC100281950 or LOC100382459 or LOC103628960 or LOC100382459 or AC197758.3_FG004 or LOC100382459 or AC211164.5_FG004 or LOC100382459 or LOC100216632 or LOC100382459 or LOC100272764 or LOC100382459 or LOC100384634 or LOC100382459 or LOC103642084 or LOC100382459 or LOC100280551 or LOC103633271 or LOC100273221 or LOC103633271 or LOC100285899 or LOC103633271 or LOC100281950 or LOC103633271 or LOC103628960 or LOC103633271 or AC197758.3_FG004 or LOC103633271 or AC211164.5_FG004 or LOC103633271 or LOC100216632 or LOC103633271 or LOC100272764 or LOC103633271 or LOC100384634 or LOC103633271 or LOC103642084 or LOC103633271 or LOC100280551 or LOC100273221 or LOC100285899 or LOC100273221 or LOC100281950 or LOC100273221 or LOC103628960 or LOC100273221 or AC197758.3_FG004 or LOC100273221 or AC211164.5_FG004 or LOC100273221 or LOC100216632 or LOC100273221 or LOC100272764 or LOC100273221 or LOC100384634 or LOC100273221 or LOC103642084 or LOC100273221 or LOC100280551 or LOC100285899 or LOC100281950 or LOC100285899 or LOC103628960 or LOC100285899 or AC197758.3_FG004 or LOC100285899 or AC211164.5_FG004 or LOC100285899 or LOC100216632 or LOC100285899 or LOC100272764 or LOC100285899 or LOC100384634 or LOC100285899 or LOC103642084 or LOC100285899 or LOC100280551 or LOC100281950 or LOC103628960 or LOC100281950 or AC197758.3_FG004 or LOC100281950 or AC211164.5_FG004 or LOC100281950 or LOC100216632 or LOC100281950 or LOC100272764 or LOC100281950 or LOC100384634 or LOC100281950 or LOC103642084 or LOC100281950 or LOC100280551 or LOC103628960 or AC197758.3_FG004 or LOC103628960 or AC211164.5_FG004 or LOC103628960 or LOC100216632 or LOC103628960 or LOC100272764 or LOC103628960 or LOC100384634 or LOC103628960 or LOC103642084 or LOC103628960 or LOC100280551 or AC197758.3_FG004 or AC211164.5_FG004 or AC197758.3_FG004 or LOC100216632 or AC197758.3_FG004 or LOC100272764 or AC197758.3_FG004 or LOC100384634 or AC197758.3_FG004 or LOC103642084 or AC197758.3_FG004 or LOC100280551 or AC211164.5_FG004 or LOC100216632 or AC211164.5_FG004 or LOC100272764 or AC211164.5_FG004 or LOC100384634 or AC211164.5_FG004 or LOC103642084 or AC211164.5_FG004 or LOC100280551 or LOC100216632 or LOC100272764 or LOC100216632 or LOC100384634 or LOC100216632 or LOC103642084 or LOC100216632 or LOC100280551 or LOC100272764 or LOC100384634 or LOC100272764 or LOC103642084 or LOC100272764 or LOC100280551 or LOC100384634 or LOC103642084 or LOC100384634 or LOC100280551 or LOC103642084 or LOC100280551 | -
R04007[p]: Donor hydrogen-peroxide oxidoreductase | 4-Coumaryl Alcohol -> P-Hydroxyphenyl Lignin |  Bundle sheath plastid | - | LOC100283382 or LOC100280824 or LOC100283382 or LOC100125639 or LOC100283382 or LOC100284887 or LOC100283382 or LOC103633187 or LOC100283382 or LOC103639570 or LOC100283382 or LOC100282124 or LOC100283382 or LOC100191217 or LOC100283382 or LOC100192761 or LOC100283382 or LOC103647239 or LOC100283382 or GRMZM2G115209 or LOC100283382 or AC205413.4_FG001 or LOC100283382 or AC230013.2_FG002 or LOC100283382 or LOC103635254 or LOC100283382 or LOC100192603 or LOC100283382 or LOC100279575 or LOC100283382 or LOC103638909 or LOC100283382 or LOC107548102 or LOC100283382 or LOC100191905 or LOC100283382 or LOC103635713 or LOC100283382 or LOC100282284 or LOC100283382 or LOC100382459 or LOC100283382 or LOC103633271 or LOC100283382 or LOC100273221 or LOC100283382 or LOC100285899 or LOC100283382 or LOC100281950 or LOC100283382 or LOC103628960 or LOC100283382 or AC197758.3_FG004 or LOC100283382 or AC211164.5_FG004 or LOC100283382 or LOC100216632 or LOC100283382 or LOC100272764 or LOC100283382 or LOC100384634 or LOC100283382 or LOC103642084 or LOC100283382 or LOC100280551 or LOC100280824 or LOC100125639 or LOC100280824 or LOC100284887 or LOC100280824 or LOC103633187 or LOC100280824 or LOC103639570 or LOC100280824 or LOC100282124 or LOC100280824 or LOC100191217 or LOC100280824 or LOC100192761 or LOC100280824 or LOC103647239 or LOC100280824 or GRMZM2G115209 or LOC100280824 or AC205413.4_FG001 or LOC100280824 or AC230013.2_FG002 or LOC100280824 or LOC103635254 or LOC100280824 or LOC100192603 or LOC100280824 or LOC100279575 or LOC100280824 or LOC103638909 or LOC100280824 or LOC107548102 or LOC100280824 or LOC100191905 or LOC100280824 or LOC103635713 or LOC100280824 or LOC100282284 or LOC100280824 or LOC100382459 or LOC100280824 or LOC103633271 or LOC100280824 or LOC100273221 or LOC100280824 or LOC100285899 or LOC100280824 or LOC100281950 or LOC100280824 or LOC103628960 or LOC100280824 or AC197758.3_FG004 or LOC100280824 or AC211164.5_FG004 or LOC100280824 or LOC100216632 or LOC100280824 or LOC100272764 or LOC100280824 or LOC100384634 or LOC100280824 or LOC103642084 or LOC100280824 or LOC100280551 or LOC100125639 or LOC100284887 or LOC100125639 or LOC103633187 or LOC100125639 or LOC103639570 or LOC100125639 or LOC100282124 or LOC100125639 or LOC100191217 or LOC100125639 or LOC100192761 or LOC100125639 or LOC103647239 or LOC100125639 or GRMZM2G115209 or LOC100125639 or AC205413.4_FG001 or LOC100125639 or AC230013.2_FG002 or LOC100125639 or LOC103635254 or LOC100125639 or LOC100192603 or LOC100125639 or LOC100279575 or LOC100125639 or LOC103638909 or LOC100125639 or LOC107548102 or LOC100125639 or LOC100191905 or LOC100125639 or LOC103635713 or LOC100125639 or LOC100282284 or LOC100125639 or LOC100382459 or LOC100125639 or LOC103633271 or LOC100125639 or LOC100273221 or LOC100125639 or LOC100285899 or LOC100125639 or LOC100281950 or LOC100125639 or LOC103628960 or LOC100125639 or AC197758.3_FG004 or LOC100125639 or AC211164.5_FG004 or LOC100125639 or LOC100216632 or LOC100125639 or LOC100272764 or LOC100125639 or LOC100384634 or LOC100125639 or LOC103642084 or LOC100125639 or LOC100280551 or LOC100284887 or LOC103633187 or LOC100284887 or LOC103639570 or LOC100284887 or LOC100282124 or LOC100284887 or LOC100191217 or LOC100284887 or LOC100192761 or LOC100284887 or LOC103647239 or LOC100284887 or GRMZM2G115209 or LOC100284887 or AC205413.4_FG001 or LOC100284887 or AC230013.2_FG002 or LOC100284887 or LOC103635254 or LOC100284887 or LOC100192603 or LOC100284887 or LOC100279575 or LOC100284887 or LOC103638909 or LOC100284887 or LOC107548102 or LOC100284887 or LOC100191905 or LOC100284887 or LOC103635713 or LOC100284887 or LOC100282284 or LOC100284887 or LOC100382459 or LOC100284887 or LOC103633271 or LOC100284887 or LOC100273221 or LOC100284887 or LOC100285899 or LOC100284887 or LOC100281950 or LOC100284887 or LOC103628960 or LOC100284887 or AC197758.3_FG004 or LOC100284887 or AC211164.5_FG004 or LOC100284887 or LOC100216632 or LOC100284887 or LOC100272764 or LOC100284887 or LOC100384634 or LOC100284887 or LOC103642084 or LOC100284887 or LOC100280551 or LOC103633187 or LOC103639570 or LOC103633187 or LOC100282124 or LOC103633187 or LOC100191217 or LOC103633187 or LOC100192761 or LOC103633187 or LOC103647239 or LOC103633187 or GRMZM2G115209 or LOC103633187 or AC205413.4_FG001 or LOC103633187 or AC230013.2_FG002 or LOC103633187 or LOC103635254 or LOC103633187 or LOC100192603 or LOC103633187 or LOC100279575 or LOC103633187 or LOC103638909 or LOC103633187 or LOC107548102 or LOC103633187 or LOC100191905 or LOC103633187 or LOC103635713 or LOC103633187 or LOC100282284 or LOC103633187 or LOC100382459 or LOC103633187 or LOC103633271 or LOC103633187 or LOC100273221 or LOC103633187 or LOC100285899 or LOC103633187 or LOC100281950 or LOC103633187 or LOC103628960 or LOC103633187 or AC197758.3_FG004 or LOC103633187 or AC211164.5_FG004 or LOC103633187 or LOC100216632 or LOC103633187 or LOC100272764 or LOC103633187 or LOC100384634 or LOC103633187 or LOC103642084 or LOC103633187 or LOC100280551 or LOC103639570 or LOC100282124 or LOC103639570 or LOC100191217 or LOC103639570 or LOC100192761 or LOC103639570 or LOC103647239 or LOC103639570 or GRMZM2G115209 or LOC103639570 or AC205413.4_FG001 or LOC103639570 or AC230013.2_FG002 or LOC103639570 or LOC103635254 or LOC103639570 or LOC100192603 or LOC103639570 or LOC100279575 or LOC103639570 or LOC103638909 or LOC103639570 or LOC107548102 or LOC103639570 or LOC100191905 or LOC103639570 or LOC103635713 or LOC103639570 or LOC100282284 or LOC103639570 or LOC100382459 or LOC103639570 or LOC103633271 or LOC103639570 or LOC100273221 or LOC103639570 or LOC100285899 or LOC103639570 or LOC100281950 or LOC103639570 or LOC103628960 or LOC103639570 or AC197758.3_FG004 or LOC103639570 or AC211164.5_FG004 or LOC103639570 or LOC100216632 or LOC103639570 or LOC100272764 or LOC103639570 or LOC100384634 or LOC103639570 or LOC103642084 or LOC103639570 or LOC100280551 or LOC100282124 or LOC100191217 or LOC100282124 or LOC100192761 or LOC100282124 or LOC103647239 or LOC100282124 or GRMZM2G115209 or LOC100282124 or AC205413.4_FG001 or LOC100282124 or AC230013.2_FG002 or LOC100282124 or LOC103635254 or LOC100282124 or LOC100192603 or LOC100282124 or LOC100279575 or LOC100282124 or LOC103638909 or LOC100282124 or LOC107548102 or LOC100282124 or LOC100191905 or LOC100282124 or LOC103635713 or LOC100282124 or LOC100282284 or LOC100282124 or LOC100382459 or LOC100282124 or LOC103633271 or LOC100282124 or LOC100273221 or LOC100282124 or LOC100285899 or LOC100282124 or LOC100281950 or LOC100282124 or LOC103628960 or LOC100282124 or AC197758.3_FG004 or LOC100282124 or AC211164.5_FG004 or LOC100282124 or LOC100216632 or LOC100282124 or LOC100272764 or LOC100282124 or LOC100384634 or LOC100282124 or LOC103642084 or LOC100282124 or LOC100280551 or LOC100191217 or LOC100192761 or LOC100191217 or LOC103647239 or LOC100191217 or GRMZM2G115209 or LOC100191217 or AC205413.4_FG001 or LOC100191217 or AC230013.2_FG002 or LOC100191217 or LOC103635254 or LOC100191217 or LOC100192603 or LOC100191217 or LOC100279575 or LOC100191217 or LOC103638909 or LOC100191217 or LOC107548102 or LOC100191217 or LOC100191905 or LOC100191217 or LOC103635713 or LOC100191217 or LOC100282284 or LOC100191217 or LOC100382459 or LOC100191217 or LOC103633271 or LOC100191217 or LOC100273221 or LOC100191217 or LOC100285899 or LOC100191217 or LOC100281950 or LOC100191217 or LOC103628960 or LOC100191217 or AC197758.3_FG004 or LOC100191217 or AC211164.5_FG004 or LOC100191217 or LOC100216632 or LOC100191217 or LOC100272764 or LOC100191217 or LOC100384634 or LOC100191217 or LOC103642084 or LOC100191217 or LOC100280551 or LOC100192761 or LOC103647239 or LOC100192761 or GRMZM2G115209 or LOC100192761 or AC205413.4_FG001 or LOC100192761 or AC230013.2_FG002 or LOC100192761 or LOC103635254 or LOC100192761 or LOC100192603 or LOC100192761 or LOC100279575 or LOC100192761 or LOC103638909 or LOC100192761 or LOC107548102 or LOC100192761 or LOC100191905 or LOC100192761 or LOC103635713 or LOC100192761 or LOC100282284 or LOC100192761 or LOC100382459 or LOC100192761 or LOC103633271 or LOC100192761 or LOC100273221 or LOC100192761 or LOC100285899 or LOC100192761 or LOC100281950 or LOC100192761 or LOC103628960 or LOC100192761 or AC197758.3_FG004 or LOC100192761 or AC211164.5_FG004 or LOC100192761 or LOC100216632 or LOC100192761 or LOC100272764 or LOC100192761 or LOC100384634 or LOC100192761 or LOC103642084 or LOC100192761 or LOC100280551 or LOC103647239 or GRMZM2G115209 or LOC103647239 or AC205413.4_FG001 or LOC103647239 or AC230013.2_FG002 or LOC103647239 or LOC103635254 or LOC103647239 or LOC100192603 or LOC103647239 or LOC100279575 or LOC103647239 or LOC103638909 or LOC103647239 or LOC107548102 or LOC103647239 or LOC100191905 or LOC103647239 or LOC103635713 or LOC103647239 or LOC100282284 or LOC103647239 or LOC100382459 or LOC103647239 or LOC103633271 or LOC103647239 or LOC100273221 or LOC103647239 or LOC100285899 or LOC103647239 or LOC100281950 or LOC103647239 or LOC103628960 or LOC103647239 or AC197758.3_FG004 or LOC103647239 or AC211164.5_FG004 or LOC103647239 or LOC100216632 or LOC103647239 or LOC100272764 or LOC103647239 or LOC100384634 or LOC103647239 or LOC103642084 or LOC103647239 or LOC100280551 or GRMZM2G115209 or AC205413.4_FG001 or GRMZM2G115209 or AC230013.2_FG002 or GRMZM2G115209 or LOC103635254 or GRMZM2G115209 or LOC100192603 or GRMZM2G115209 or LOC100279575 or GRMZM2G115209 or LOC103638909 or GRMZM2G115209 or LOC107548102 or GRMZM2G115209 or LOC100191905 or GRMZM2G115209 or LOC103635713 or GRMZM2G115209 or LOC100282284 or GRMZM2G115209 or LOC100382459 or GRMZM2G115209 or LOC103633271 or GRMZM2G115209 or LOC100273221 or GRMZM2G115209 or LOC100285899 or GRMZM2G115209 or LOC100281950 or GRMZM2G115209 or LOC103628960 or GRMZM2G115209 or AC197758.3_FG004 or GRMZM2G115209 or AC211164.5_FG004 or GRMZM2G115209 or LOC100216632 or GRMZM2G115209 or LOC100272764 or GRMZM2G115209 or LOC100384634 or GRMZM2G115209 or LOC103642084 or GRMZM2G115209 or LOC100280551 or AC205413.4_FG001 or AC230013.2_FG002 or AC205413.4_FG001 or LOC103635254 or AC205413.4_FG001 or LOC100192603 or AC205413.4_FG001 or LOC100279575 or AC205413.4_FG001 or LOC103638909 or AC205413.4_FG001 or LOC107548102 or AC205413.4_FG001 or LOC100191905 or AC205413.4_FG001 or LOC103635713 or AC205413.4_FG001 or LOC100282284 or AC205413.4_FG001 or LOC100382459 or AC205413.4_FG001 or LOC103633271 or AC205413.4_FG001 or LOC100273221 or AC205413.4_FG001 or LOC100285899 or AC205413.4_FG001 or LOC100281950 or AC205413.4_FG001 or LOC103628960 or AC205413.4_FG001 or AC197758.3_FG004 or AC205413.4_FG001 or AC211164.5_FG004 or AC205413.4_FG001 or LOC100216632 or AC205413.4_FG001 or LOC100272764 or AC205413.4_FG001 or LOC100384634 or AC205413.4_FG001 or LOC103642084 or AC205413.4_FG001 or LOC100280551 or AC230013.2_FG002 or LOC103635254 or AC230013.2_FG002 or LOC100192603 or AC230013.2_FG002 or LOC100279575 or AC230013.2_FG002 or LOC103638909 or AC230013.2_FG002 or LOC107548102 or AC230013.2_FG002 or LOC100191905 or AC230013.2_FG002 or LOC103635713 or AC230013.2_FG002 or LOC100282284 or AC230013.2_FG002 or LOC100382459 or AC230013.2_FG002 or LOC103633271 or AC230013.2_FG002 or LOC100273221 or AC230013.2_FG002 or LOC100285899 or AC230013.2_FG002 or LOC100281950 or AC230013.2_FG002 or LOC103628960 or AC230013.2_FG002 or AC197758.3_FG004 or AC230013.2_FG002 or AC211164.5_FG004 or AC230013.2_FG002 or LOC100216632 or AC230013.2_FG002 or LOC100272764 or AC230013.2_FG002 or LOC100384634 or AC230013.2_FG002 or LOC103642084 or AC230013.2_FG002 or LOC100280551 or LOC103635254 or LOC100192603 or LOC103635254 or LOC100279575 or LOC103635254 or LOC103638909 or LOC103635254 or LOC107548102 or LOC103635254 or LOC100191905 or LOC103635254 or LOC103635713 or LOC103635254 or LOC100282284 or LOC103635254 or LOC100382459 or LOC103635254 or LOC103633271 or LOC103635254 or LOC100273221 or LOC103635254 or LOC100285899 or LOC103635254 or LOC100281950 or LOC103635254 or LOC103628960 or LOC103635254 or AC197758.3_FG004 or LOC103635254 or AC211164.5_FG004 or LOC103635254 or LOC100216632 or LOC103635254 or LOC100272764 or LOC103635254 or LOC100384634 or LOC103635254 or LOC103642084 or LOC103635254 or LOC100280551 or LOC100192603 or LOC100279575 or LOC100192603 or LOC103638909 or LOC100192603 or LOC107548102 or LOC100192603 or LOC100191905 or LOC100192603 or LOC103635713 or LOC100192603 or LOC100282284 or LOC100192603 or LOC100382459 or LOC100192603 or LOC103633271 or LOC100192603 or LOC100273221 or LOC100192603 or LOC100285899 or LOC100192603 or LOC100281950 or LOC100192603 or LOC103628960 or LOC100192603 or AC197758.3_FG004 or LOC100192603 or AC211164.5_FG004 or LOC100192603 or LOC100216632 or LOC100192603 or LOC100272764 or LOC100192603 or LOC100384634 or LOC100192603 or LOC103642084 or LOC100192603 or LOC100280551 or LOC100279575 or LOC103638909 or LOC100279575 or LOC107548102 or LOC100279575 or LOC100191905 or LOC100279575 or LOC103635713 or LOC100279575 or LOC100282284 or LOC100279575 or LOC100382459 or LOC100279575 or LOC103633271 or LOC100279575 or LOC100273221 or LOC100279575 or LOC100285899 or LOC100279575 or LOC100281950 or LOC100279575 or LOC103628960 or LOC100279575 or AC197758.3_FG004 or LOC100279575 or AC211164.5_FG004 or LOC100279575 or LOC100216632 or LOC100279575 or LOC100272764 or LOC100279575 or LOC100384634 or LOC100279575 or LOC103642084 or LOC100279575 or LOC100280551 or LOC103638909 or LOC107548102 or LOC103638909 or LOC100191905 or LOC103638909 or LOC103635713 or LOC103638909 or LOC100282284 or LOC103638909 or LOC100382459 or LOC103638909 or LOC103633271 or LOC103638909 or LOC100273221 or LOC103638909 or LOC100285899 or LOC103638909 or LOC100281950 or LOC103638909 or LOC103628960 or LOC103638909 or AC197758.3_FG004 or LOC103638909 or AC211164.5_FG004 or LOC103638909 or LOC100216632 or LOC103638909 or LOC100272764 or LOC103638909 or LOC100384634 or LOC103638909 or LOC103642084 or LOC103638909 or LOC100280551 or LOC107548102 or LOC100191905 or LOC107548102 or LOC103635713 or LOC107548102 or LOC100282284 or LOC107548102 or LOC100382459 or LOC107548102 or LOC103633271 or LOC107548102 or LOC100273221 or LOC107548102 or LOC100285899 or LOC107548102 or LOC100281950 or LOC107548102 or LOC103628960 or LOC107548102 or AC197758.3_FG004 or LOC107548102 or AC211164.5_FG004 or LOC107548102 or LOC100216632 or LOC107548102 or LOC100272764 or LOC107548102 or LOC100384634 or LOC107548102 or LOC103642084 or LOC107548102 or LOC100280551 or LOC100191905 or LOC103635713 or LOC100191905 or LOC100282284 or LOC100191905 or LOC100382459 or LOC100191905 or LOC103633271 or LOC100191905 or LOC100273221 or LOC100191905 or LOC100285899 or LOC100191905 or LOC100281950 or LOC100191905 or LOC103628960 or LOC100191905 or AC197758.3_FG004 or LOC100191905 or AC211164.5_FG004 or LOC100191905 or LOC100216632 or LOC100191905 or LOC100272764 or LOC100191905 or LOC100384634 or LOC100191905 or LOC103642084 or LOC100191905 or LOC100280551 or LOC103635713 or LOC100282284 or LOC103635713 or LOC100382459 or LOC103635713 or LOC103633271 or LOC103635713 or LOC100273221 or LOC103635713 or LOC100285899 or LOC103635713 or LOC100281950 or LOC103635713 or LOC103628960 or LOC103635713 or AC197758.3_FG004 or LOC103635713 or AC211164.5_FG004 or LOC103635713 or LOC100216632 or LOC103635713 or LOC100272764 or LOC103635713 or LOC100384634 or LOC103635713 or LOC103642084 or LOC103635713 or LOC100280551 or LOC100282284 or LOC100382459 or LOC100282284 or LOC103633271 or LOC100282284 or LOC100273221 or LOC100282284 or LOC100285899 or LOC100282284 or LOC100281950 or LOC100282284 or LOC103628960 or LOC100282284 or AC197758.3_FG004 or LOC100282284 or AC211164.5_FG004 or LOC100282284 or LOC100216632 or LOC100282284 or LOC100272764 or LOC100282284 or LOC100384634 or LOC100282284 or LOC103642084 or LOC100282284 or LOC100280551 or LOC100382459 or LOC103633271 or LOC100382459 or LOC100273221 or LOC100382459 or LOC100285899 or LOC100382459 or LOC100281950 or LOC100382459 or LOC103628960 or LOC100382459 or AC197758.3_FG004 or LOC100382459 or AC211164.5_FG004 or LOC100382459 or LOC100216632 or LOC100382459 or LOC100272764 or LOC100382459 or LOC100384634 or LOC100382459 or LOC103642084 or LOC100382459 or LOC100280551 or LOC103633271 or LOC100273221 or LOC103633271 or LOC100285899 or LOC103633271 or LOC100281950 or LOC103633271 or LOC103628960 or LOC103633271 or AC197758.3_FG004 or LOC103633271 or AC211164.5_FG004 or LOC103633271 or LOC100216632 or LOC103633271 or LOC100272764 or LOC103633271 or LOC100384634 or LOC103633271 or LOC103642084 or LOC103633271 or LOC100280551 or LOC100273221 or LOC100285899 or LOC100273221 or LOC100281950 or LOC100273221 or LOC103628960 or LOC100273221 or AC197758.3_FG004 or LOC100273221 or AC211164.5_FG004 or LOC100273221 or LOC100216632 or LOC100273221 or LOC100272764 or LOC100273221 or LOC100384634 or LOC100273221 or LOC103642084 or LOC100273221 or LOC100280551 or LOC100285899 or LOC100281950 or LOC100285899 or LOC103628960 or LOC100285899 or AC197758.3_FG004 or LOC100285899 or AC211164.5_FG004 or LOC100285899 or LOC100216632 or LOC100285899 or LOC100272764 or LOC100285899 or LOC100384634 or LOC100285899 or LOC103642084 or LOC100285899 or LOC100280551 or LOC100281950 or LOC103628960 or LOC100281950 or AC197758.3_FG004 or LOC100281950 or AC211164.5_FG004 or LOC100281950 or LOC100216632 or LOC100281950 or LOC100272764 or LOC100281950 or LOC100384634 or LOC100281950 or LOC103642084 or LOC100281950 or LOC100280551 or LOC103628960 or AC197758.3_FG004 or LOC103628960 or AC211164.5_FG004 or LOC103628960 or LOC100216632 or LOC103628960 or LOC100272764 or LOC103628960 or LOC100384634 or LOC103628960 or LOC103642084 or LOC103628960 or LOC100280551 or AC197758.3_FG004 or AC211164.5_FG004 or AC197758.3_FG004 or LOC100216632 or AC197758.3_FG004 or LOC100272764 or AC197758.3_FG004 or LOC100384634 or AC197758.3_FG004 or LOC103642084 or AC197758.3_FG004 or LOC100280551 or AC211164.5_FG004 or LOC100216632 or AC211164.5_FG004 or LOC100272764 or AC211164.5_FG004 or LOC100384634 or AC211164.5_FG004 or LOC103642084 or AC211164.5_FG004 or LOC100280551 or LOC100216632 or LOC100272764 or LOC100216632 or LOC100384634 or LOC100216632 or LOC103642084 or LOC100216632 or LOC100280551 or LOC100272764 or LOC100384634 or LOC100272764 or LOC103642084 or LOC100272764 or LOC100280551 or LOC100384634 or LOC103642084 or LOC100384634 or LOC100280551 or LOC103642084 or LOC100280551 | -